Galactose metabolism in Lacticaseibacillus rhamnosus
Subsystem of Lactobacillus rhamnosus strain Lrh5 (Tjmoutinho/Lactobacillus), a genome-scale metabolic model of Lacticaseibacillus rhamnosus. It holds 16 reactions and 26 genes.
The model file names no subsystems; reactions are grouped by the subsystem or pathway that their identifiers have in BiGG, VMH, KEGG or MetaCyc, so a group may be only a fragment of its pathway.

1. UDPglucose 4-epimerase, EC 5.1.3.2
   UDP-glucose ⇌ UDP-galactose  (cytosol)
   Genes: 47715_._154_._peg_._556 or 47715_._154_._peg_._567

2. UDP-D-galactopyranose furanomutase, EC 5.4.99.9
   UDP-galactose ⇌ UDP-D-galacto-1,4-furanose  (cytosol)
   Genes: 47715_._154_._peg_._891

3. UTP:alpha-D-galactose-1-phosphate uridylyltransferase, EC 2.7.7.10
   UTP + D-Galactose 1-phosphate ⇌ PPi + UDP-galactose  (cytosol)
   Genes: 47715_._154_._peg_._566

4. a-galactosidase (stachyose), EC 3.2.1.22
   H2O + Stachyose → Galactose + Melitose  (cytosol)
   Genes: 47715_._154_._peg_._2173 or 47715_._154_._peg_._288

5. melibiose galactohydrolase, EC 3.2.1.22
   H2O + Melibiose ⇌ D-Glucose + Galactose  (cytosol)
   Genes: 47715_._154_._peg_._2173 or 47715_._154_._peg_._288

6. ATP:D-galactose 1-phosphotransferase, EC 2.7.1.6
   ATP + Galactose ⇌ ADP + H+ + D-Galactose 1-phosphate  (cytosol)
   Genes: 47715_._154_._peg_._568

7. Raffinose galactohydrolase, EC 3.2.1.22
   H2O + Melitose → Sucrose + Galactose  (cytosol)
   Genes: 47715_._154_._peg_._2173 or 47715_._154_._peg_._288

8. sucrose glucohydrolase, EC 3.2.1.10, 3.2.1.20, 3.2.1.48
   H2O + Sucrose → D-Glucose + D-Fructose  (cytosol)
   Genes: (47715_._154_._peg_._1872 or 47715_._154_._peg_._2297 or 47715_._154_._peg_._388) or (47715_._154_._peg_._1206 or 47715_._154_._peg_._1605 or 47715_._154_._peg_._360)

9. Lactose 6-phosphate 6-phosphogalactohydrolase, EC 3.2.1.85
   H2O + Lactose-6-phosphate → beta-D-Glucose + 6-Phospho-D-galactose  (cytosol)
   Genes: 47715_._154_._peg_._570

10. D-Galactose 6-phosphate ketol-isomerase, EC 5.3.1.26
   6-Phospho-D-galactose ⇌ D-Tagatose 6-phosphate  (cytosol)
   Genes: 47715_._154_._peg_._929 or 47715_._154_._peg_._928 or 47715_._154_._peg_._397

11. UTP:D-Tagatose 6-phosphate 1-phosphotransferase, EC 2.7.1.11
   UTP + D-Tagatose 6-phosphate ⇌ UDP + H+ + D-Tagatose 1,6-biphosphate  (cytosol)
   Genes: 47715_._154_._peg_._1622

12. CTP:D-Tagatose 6-phosphate 1-phosphotransferase, EC 2.7.1.11
   CTP + D-Tagatose 6-phosphate ⇌ H+ + CDP + D-Tagatose 1,6-biphosphate  (cytosol)
   Genes: 47715_._154_._peg_._1622

13. ATP:D-tagatose-6-phosphate 1-phosphotransferase, EC 2.7.1.11, 2.7.1.144, 2.7.1.56
   ATP + D-Tagatose 6-phosphate ⇌ ADP + H+ + D-Tagatose 1,6-biphosphate  (cytosol)
   Genes: ((47715_._154_._peg_._2231 or 47715_._154_._peg_._355 or 47715_._154_._peg_._562) and 47715_._154_._peg_._673) or 47715_._154_._peg_._1486 or 47715_._154_._peg_._1622 or 47715_._154_._peg_._568

14. ITP:D-Tagatose 6-phosphate 1-phosphotransferase, EC 2.7.1.11
   ITP + D-Tagatose 6-phosphate ⇌ H+ + IDP + D-Tagatose 1,6-biphosphate  (cytosol)
   Genes: 47715_._154_._peg_._1622

15. D-tagatose 1,6-bisphosphate D-glyceraldehyde-3-phosphate-lyase (glycerone-phosphate-forming), EC 4.1.2.40
   D-Tagatose 1,6-biphosphate ⇌ Glycerone-phosphate + Glyceraldehyde3-phosphate  (cytosol)
   Genes: 47715_._154_._peg_._1195 or 47715_._154_._peg_._1791 or 47715_._154_._peg_._927

16. rxn03838, EC 3.2.1.22
   H2O + Manninotriose → Galactose + Melibiose  (cytosol)
   Genes: 47715_._154_._peg_._2173 or 47715_._154_._peg_._288

Genes: 47715_._154_._peg_._1622, 47715_._154_._peg_._2231, 47715_._154_._peg_._355, 47715_._154_._peg_._562, 47715_._154_._peg_._673, 47715_._154_._peg_._1486, 47715_._154_._peg_._568, 47715_._154_._peg_._556, 47715_._154_._peg_._567, 47715_._154_._peg_._1195, 47715_._154_._peg_._1791, 47715_._154_._peg_._927, 47715_._154_._peg_._1872, 47715_._154_._peg_._2297, 47715_._154_._peg_._388, 47715_._154_._peg_._1206, 47715_._154_._peg_._1605, 47715_._154_._peg_._360, 47715_._154_._peg_._891, 47715_._154_._peg_._929, 47715_._154_._peg_._928, 47715_._154_._peg_._397, 47715_._154_._peg_._2173, 47715_._154_._peg_._288, 47715_._154_._peg_._566, 47715_._154_._peg_._570